Cofactor and Prosthetic Group Biosynthesis in an organism or community that the file does not name
Subsystem of iOR363 (SystemsBioinformatics/ecmtool), a genome-scale metabolic model of an organism or community that the file does not name. It holds 24 reactions and 22 genes.
The model file names no subsystems; reactions are grouped by the subsystem or pathway that their identifiers have in BiGG, VMH, KEGG or MetaCyc, so a group may be only a fragment of its pathway.

1. gamma-glutamylcysteine synthetase, EC 6.3.2.2
   atp + cys-L + glu-L → adp + glucys + h + pi  (cytoplasm)
   Genes: RHE_CH00803

2. glutathione synthetase, EC 6.3.2.3
   atp + glucys + gly → adp + gthrd + h + pi  (cytoplasm)
   Genes: RHE_CH00322

3. glutathione oxidoreductase, EC 1.8.1.7
   gthox + h + nadph ⇌ 2 gthrd + nadp  (cytoplasm)
   Genes: RHE_CH02377

4. Glutamyl-tRNA synthetase, EC 6.1.1, 6.1.1.17, 6.1.1.24
   atp + glu-L + trnaglu → amp + glutrna + ppi  (cytoplasm)
   Genes: RHE_CH03656

5. nicotinate-nucleotide diphosphorylase (carboxylating), EC 2.4.2.19
   2 h + prpp + quln → co2 + nicrnt + ppi  (cytoplasm)
   Genes: RHE_PE00439

6. NMN nucleosidase, EC 3.2.2.14
   h2o + nmn → h + ncam + r5p  (cytoplasm)
   Genes: RHE_CH02485

7. nicotinamidase, EC 3.5.1.19
   h2o + ncam → nac + nh4  (cytoplasm)
   Genes: RHE_CH02821

8. phosphopantothenoylcysteine decarboxylase, EC 4.1.1.36
   4ppcys + h → co2 + pan4p  (cytoplasm)
   Genes: RHE_CH00342

9. pantothenoylcysteine decarboxylase, EC 4.1.1.30
   h + ptcys → co2 + ptth  (cytoplasm)
   Genes: RHE_CH00040

10. 3-methyl-2-oxobutanoate hydroxymethyltransferase, EC 2.1.2.11
   3mob + h2o + mlthf → 2dhp + thf  (cytoplasm)
   Genes: RHE_PF00002 or RHE_PE00443

11. 2-dehydropantoate 2-reductase, EC 1.1.1.169
   2dhp + h + nadph → nadp + pant-R  (cytoplasm)
   Genes: RHE_CH01710

12. pantothenate synthase, EC 6.3.2.1
   ala-B + atp + pant-R → amp + h + pnto-R + ppi  (cytoplasm)
   Genes: RHE_PF00001

13. pantothenate kinase, EC 2.7.1.33
   atp + pnto-R → 4ppan + adp + h  (cytoplasm)
   Genes: RHE_CH00040

14. dephospho-CoA kinase, EC 2.7.1.24
   atp + dpcoa → adp + coa + h  (cytoplasm)
   Genes: RHE_CH00004

15. acyl-carrier protein synthase, EC 2.7.8.7
   apoACP + coa → ACP + h + pap  (cytoplasm)
   Genes: RHE_CH01388

16. GTP diphosphokinase, EC 2.7.6.5
   atp + gtp → amp + gdptp + h  (cytoplasm)
   Genes: RHE_CH01385

17. guanosine-3',5'-bis(diphosphate) 3'-diphosphatase, EC 3.1.7.2
   h2o + ppgpp → gdp + ppi  (cytoplasm)
   Genes: RHE_CH01385

18. 3,4-Dihydroxy-2-butanone-4-phosphate synthase, EC 4.1.99.12
   ru5p-D → db4p + for + h  (cytoplasm)

19. riboflavin synthase, EC 2.5.1.78, 2.5.1.9
   4r5au + db4p → dmlz + 2 h2o + pi  (cytoplasm)

20. riboflavin synthase, EC 2.5.1.9
   2 dmlz → 4r5au + ribflv  (cytoplasm)
   Genes: RHE_CH02688 or RHE_CH01511 or RHE_CH01525

21. riboflavin kinase, EC 2.7.1.26
   atp + ribflv → adp + fmn + h  (cytoplasm)
   Genes: RHE_CH00831

22. FMN adenylyltransferase, EC 2.7.7.2
   atp + fmn + h → fad + ppi  (cytoplasm)
   Genes: RHE_CH00831

23. 5-amino-6-(5-phosphoribosylamino)uracil reductase, EC 1.1.1.193
   5apru + h + nadph → 5aprbu + nadp  (cytoplasm)
   Genes: RHE_CH01510 or RHE_PD00036

24. pyrimidine phosphatase, EC 3.1.3.-, 3.1.3.104
   5aprbu + h2o → 4r5au + pi  (cytoplasm)

Genes: RHE_CH00803, RHE_CH03656, RHE_CH02377, RHE_CH00322, RHE_CH02821, RHE_PE00439, RHE_CH02485, RHE_PF00001, RHE_CH00342, RHE_CH00040, RHE_PF00002, RHE_PE00443, RHE_CH00004, RHE_CH01388, RHE_CH01710, RHE_CH01385, RHE_CH00831, RHE_CH01510, RHE_PD00036, RHE_CH02688, RHE_CH01511, RHE_CH01525